One subsystem of C_acetobutylicum (DriesClose/Validation-PaRMMoSaHN), a genome-scale metabolic model of an organism or community that the file does not name: 41 reactions and 2 genes.

- H2O + NADP + 2,5-Dioxopentanoate <=> 2 H+ + 2-Oxoglutarate + NADPH in the cytosol. 2,5-dioxopentanoate:NADP+ 5-oxidoreductase (EC 1.2.1.26), encoded by BCPNCO_18690.
- H2O + NAD + Acetaldehyde => 2 H+ + NADH + Acetate in the cytosol. Acetaldehyde:NAD+ oxidoreductase (EC 1.2.1.3, 1.1.1.70), encoded by BCPNCO_18690.
- 2 H+ + NADH + beta-Alanine <=> H2O + NAD + 3-Aminopropanal in the cytosol. 3-aminopropanal:NAD+ oxidoreductase (EC 1.2.1.3, 1.1.1.70), encoded by BCPNCO_18690.
- H2O + NAD + D-Glyceraldehyde => 2 H+ + NADH + Glycerate in the cytosol. D-Glyceraldehyde:NAD+ oxidoreductase (EC 1.2.1.3, 1.1.1.70), encoded by BCPNCO_18690.
- H2O + NADP + 4-Aminobutanal => 2 H+ + NADPH + GABA in the cytosol. 4-Aminobutyraldehyde:NAD+ oxidoreductase (EC 1.2.1.3, 1.1.1.70), encoded by BCPNCO_18690.
- H2O + O2 + Tryptamine => H2O2 + NH3 + Indoleacetaldehyde in the cytosol. Tryptamine:oxygen oxidoreductase(deaminating)(flavin-containing) (EC 1.4.3.4, 1.4.3.9), encoded by BCPNCO_18240.
- H2O + NAD + Indoleacetaldehyde <=> 2 H+ + NADH + Indoleacetate in the cytosol. Indole-3-acetaldehyde:NAD+ oxidoreductase (EC 1.2.1.3, 1.1.1.70), encoded by BCPNCO_18690.
- H2O + O2 + Tyramine => H2O2 + NH3 + 4-Hydroxyphenylacetaldehyde in the cytosol. Tyramine:oxygen oxidoreductase(deaminating)(flavin-containing) (EC 1.4.3.4, 1.4.3.9), encoded by BCPNCO_18240.
- H2O + O2 + Aminoacetone => H2O2 + NH3 + 2-Oxopropanal in the cytosol. Aminoacetone:oxygen oxidoreductase(deaminating)(flavin-containing) (EC 1.4.3.4, 1.4.3.9), encoded by BCPNCO_18240.
- H2O + O2 + Arterenol => H2O2 + NH3 + 3,4-Dihydroxymandelaldehyde in the cytosol. 4-[(1R)-2-Amino-1-hydroxyethyl]-1,2-benzenediol:oxygen oxidoreductase(deaminating)(flavin-containing) (EC 1.4.3.4, 1.4.3.9), encoded by BCPNCO_18240.
- H2O + NAD + 3,4-Dihydroxymandelaldehyde <=> 2 H+ + NADH + Dihydroxymandelic acid in the cytosol. 3,4-Dihydroxymandelaldehyde:NAD+ oxidoreductase (EC 1.2.1.3, 1.1.1.70), encoded by BCPNCO_18690.
- H2O + NAD + 4-Aminobutanal => 2 H+ + NADH + GABA in the cytosol. 4-aminobutanal:NAD+ 1-oxidoreductase (EC 1.2.1.3, 1.1.1.70), encoded by BCPNCO_18690.
- H2O + O2 + Phenethylamine => H2O2 + NH3 + alpha-Tolualdehyde in the cytosol. Phenethylamine:oxygen oxidoreductase (deaminating) (EC 1.4.3.4, 1.4.3.9), encoded by BCPNCO_18240.
- H2O + O2 + Serotonin => H2O2 + NH3 + 5-Hydroxyindoleacetaldehyde in the cytosol. 5-Hydroxytryptamine:oxygen oxidoreductase(deaminating)(flavin-containing) (EC 1.4.3.4, 1.4.3.9), encoded by BCPNCO_18240.
- H2O + NAD + 5-Hydroxyindoleacetaldehyde <=> 2 H+ + NADH + 5-Hydroxyindoleacetate in the cytosol. 5-Hydroxyindoleacetaldehyde:NAD+ oxidoreductase (EC 1.2.1.3, 1.1.1.70), encoded by BCPNCO_18690.
- H2O + O2 + L-Adrenaline => H2O2 + 3,4-Dihydroxymandelaldehyde + Methanamine in the cytosol. 4-[(1R)-1-Hydroxy-2-(methylamino)ethyl]-1,2-benzenediol:oxygen oxidoreductase(deaminating)(flavin-containing) (EC 1.4.3.4, 1.4.3.9), encoded by BCPNCO_18240.
- H2O + NAD + 2-Propyn-1-al <=> 2 H+ + NADH + Propynoate in the cytosol. 2-Propyn-1-al:NAD+ oxidoreductase (EC 1.2.1.3, 1.1.1.70), encoded by BCPNCO_18690.
- 2 H2O + NAD + Glucurone => 3 H+ + NADH + D-Glucarate in the cytosol. D-Glucuronolactone:NAD+ oxidoreductase (EC 1.2.1.3, 1.1.1.70), encoded by BCPNCO_18690.
- H2O + NAD + 4-Trimethylammoniobutanal <=> 2 H+ + NADH + gamma-butyrobetaine in the cytosol. 4-Trimethylammoniobutanal:NAD+ 1-oxidoreductase (EC 1.2.1.47), encoded by BCPNCO_18690.
- H2O + NAD + 3-Oxo-2-methylpropanoate <=> 2 H+ + NADH + Methylmalonate in the cytosol. (S)-Methylmalonate semialdehyde:NAD+ oxidoreductase (EC 1.2.1.3, 1.1.1.70), encoded by BCPNCO_18690.
- H2O + O2 + N-Acetylputrescine => H2O2 + NH3 + N4-Acetylaminobutanal in the cytosol. N-Acetylputrescine:oxygen oxidoreductase(deaminating)(flavin-containing) (EC 1.4.3.4, 1.4.3.9), encoded by BCPNCO_18240.
- H2O + NAD + N4-Acetylaminobutanal <=> 2 H+ + NADH + 4-Acetamidobutanoate in the cytosol. N4-Acetylaminobutanal:NAD+ oxidoreductase (EC 1.2.1.3, 1.1.1.70), encoded by BCPNCO_18690.
- H2O + NAD + Imidazole acetaldehyde <=> 2 H+ + NADH + 4-Imidazoleacetate in the cytosol. Imidazole acetaldehyde:NAD+ oxidoreductase (EC 1.2.1.3, 1.1.1.70), encoded by BCPNCO_18690.
- H2O + O2 + Dopamine => H2O2 + NH3 + Protocatechuatealdehyde in the cytosol. 4-(2-Aminoethyl)-1,2-benzenediol:oxygen oxidoreductase(deaminating)(flavin-containing) (EC 1.4.3.4, 1.4.3.9), encoded by BCPNCO_18240.
- H2O + NAD + Protocatechuatealdehyde <=> 2 H+ + NADH + Homoprotocatechuate in the cytosol. 3,4-Dihydroxyphenylacetaldehyde:NAD+ oxidoreductase (EC 1.2.1.29), encoded by BCPNCO_18690.
- H2O + NAD + 3alpha,7alpha-Dihydroxy-5beta-cholestan-26-al <=> 2 H+ + NADH + 3alpha,7alpha-Dihydroxy-5beta-cholestanate in the cytosol. 3alpha,7alpha-Dihydroxy-5beta-cholestan-26-al:NAD+ oxidoreductase (EC 1.2.1.3, 1.1.1.70), encoded by BCPNCO_18690.
- H2O + O2 + 3-Methylhistamine => H2O2 + NH3 + Methylimidazoleacetaldehyde in the cytosol. N-Methylhistamine:oxygen oxidoreductase (deaminating) (copper-containing) (EC 1.4.3.4, 1.4.3.9), encoded by BCPNCO_18240.
- H2O + O2 + 3-Methoxytyramine => H2O2 + NH3 + 3-Methoxy-4-hydroxyphenylacetaldehyde in the cytosol. 3-Methoxytyramine:oxygen oxidoreductase (deaminating) (copper-containing) (EC 1.4.3.4, 1.4.3.9), encoded by BCPNCO_18240.
- H2O + O2 + L-Normetanephrine => H2O2 + NH3 + 3-Methoxy-4-hydroxyphenylglycolaldehyde in the cytosol. L-Normetanephrine:oxygen oxidoreductase (deaminating) (copper-containing) (EC 1.4.3.4, 1.4.3.9), encoded by BCPNCO_18240.
- H2O + NAD + 3-Methoxy-4-hydroxyphenylglycolaldehyde <=> 2 H+ + NADH + Vanillylmandelic acid in the cytosol. 3-Methoxy-4-hydroxyphenylglycolaldehyde:NAD+ oxidoreductase (EC 1.2.1.3, 1.1.1.70), encoded by BCPNCO_18690.
- H2O + O2 + L-Metanephrine => H2O2 + Methanamine + 3-Methoxy-4-hydroxyphenylglycolaldehyde in the cytosol. L-Metanephrine:oxygen oxidoreductase (deaminating) (flavin-containing) (EC 1.4.3.4, 1.4.3.9), encoded by BCPNCO_18240.
- O2 + 3-Hydroxykynurenamine => H2O2 + NH3 + Quinoline-4,8-diol in the cytosol. 3-Hydroxykynurenamine:oxygen oxidoreductase(deaminating)(flavin-containing) (EC 1.4.3.4, 1.4.3.9), encoded by BCPNCO_18240.
- O2 + 5-Hydroxykynurenamine => H2O2 + NH3 + Quinoline-4,6-diol in the cytosol. 5-Hydroxykynurenamine:oxygen oxidoreductase(deaminating)(flavin-containing) (EC 1.4.3.4, 1.4.3.9), encoded by BCPNCO_18240.
- H2O + NAD + 2-Chloroethanal <=> 2 H+ + NADH + Chloroacetic acid in the cytosol. Chloroacetaldehyde:NAD+ oxidoreductase (EC 1.2.1.3, 1.1.1.70), encoded by BCPNCO_18690.
- H2O + NAD + Perillaldehyde <=> 2 H+ + NADH + Perillic acid in the cytosol. Aldehyde:NAD+ oxidoreductase (EC 1.2.1.3, 1.1.1.70), encoded by BCPNCO_18690.
- H2O + NAD + octanal <=> 2 H+ + NADH + octanoate in the cytosol. 1-octanal dehydrogenase (NAD+) (EC 1.2.1.3, 1.1.1.70), encoded by BCPNCO_18690.
- H2O + NAD + 1-Octanal <=> 2 H+ + NADH + octanoate in the cytosol. fatty aldehyde dehydrogenase (EC 1.2.1.3, 1.1.1.70), encoded by BCPNCO_18690.
- H2O + O2 + Didemethylcitalopram => H2O2 + NH3 + Citalopram aldehyde in the cytosol. didemethylcitalopram:oxygen oxidoreductase(deaminating)(flavin-containing) (EC 1.4.3.4, 1.4.3.9), encoded by BCPNCO_18240.
- H2O + O2 + Citalopram => H2O2 + Citalopram aldehyde + (CH3)2NH in the cytosol. Citalopram:oxygen oxidoreductase(deaminating)(flavin-containing) (EC 1.4.3.4, 1.4.3.9), encoded by BCPNCO_18240.
- H2O + O2 + Demethylcitalopram => H2O2 + Methanamine + Citalopram aldehyde in the cytosol. Demethylcitalopram:oxygen oxidoreductase(deaminating)(flavin-containing) (EC 1.4.3.4, 1.4.3.9), encoded by BCPNCO_18240.
- H2O + NAD + 3-Butyn-1-al <=> 2 H+ + NADH + 3-Butynoate in the cytosol. 3-Butyn-1-al:NAD+ oxidoreductase (EC 1.2.1.3, 1.1.1.70), encoded by BCPNCO_18690.

Genes: BCPNCO_18690, BCPNCO_18240

Subsystem: putrescine degradation III